Pathway: Ubiquinone and other terpenoid-quinone biosynthesis - Sphingobium sp. MI1205
KEGG pathway spmi00130
Organism: Sphingobium sp. MI1205 (Prokaryotes > Bacteria > Alphaproteobacteria > Sphingobium)
Genes are placed on KEGG's reference pathway by orthology. The organism may not use every step.
Class: Metabolism > Metabolism of cofactors and vitamins

[Ubiquinone biosynthesis, prokaryotes, chorismate (+ polyprenyl-PP) => ubiquinol (module M00117, partly present)]
(1) Chorismate <=> 4-Hydroxybenzoate. Reaction R01302. No gene is listed for this step.
(2) 4-Hydroxybenzoate + all-trans-Polyprenyl diphosphate => 4-Hydroxy-3-polyprenylbenzoate. all-trans-Polyprenyl diphosphate + 4-Hydroxybenzoate <=> 4-Hydroxy-3-polyprenylbenzoate + Diphosphate (R05000, EC 2.5.1.39). Catalysed by 4-hydroxybenzoate polyprenyltransferase: ubiA (K663_15780).
(3) 4-Hydroxy-3-polyprenylbenzoate => 2-Polyprenylphenol. Reaction R04985. No gene is listed for this step.
(4) 2-Polyprenylphenol => 2-Polyprenyl-6-hydroxyphenol. Reaction R08768. No gene is listed for this step.
(5) 2-Polyprenyl-6-hydroxyphenol => 2-Polyprenyl-6-methoxyphenol. 2-Polyprenyl-6-hydroxyphenol + S-Adenosyl-L-methionine <=> 2-Polyprenyl-6-methoxyphenol + S-Adenosyl-L-homocysteine (R08769, EC 2.1.1.222). Catalysed by 2-polyprenyl-6-hydroxyphenyl methylase / 3-demethylubiquinone-9 3-methyltransferase: K663_04115.
(6) 2-Polyprenyl-6-methoxyphenol => 2-Methoxy-6-all-trans-polyprenyl-1,4-benzoquinol. 2-Polyprenyl-6-methoxyphenol + Oxygen <=> 2-Methoxy-6-all-trans-polyprenyl-1,4-benzoquinol + H2O (R12658, EC 1.14.13.-). Catalysed by 2-octaprenyl-6-methoxyphenol hydroxylase: K663_15525.
(7) 2-Methoxy-6-all-trans-polyprenyl-1,4-benzoquinol => 5-Methoxy-2-methyl-3-(all-trans-polyprenyl)benzene-1,4-diol. S-Adenosyl-L-methionine + 2-Methoxy-6-all-trans-polyprenyl-1,4-benzoquinol <=> S-Adenosyl-L-homocysteine + 5-Methoxy-2-methyl-3-(all-trans-polyprenyl)benzene-1,4-diol (R09737, EC 2.1.1.201). Catalysed by demethylmenaquinone methyltransferase / 2-methoxy-6-polyprenyl-1,4-benzoquinol methylase: K663_14325.
(8) 5-Methoxy-2-methyl-3-(all-trans-polyprenyl)benzene-1,4-diol => 3-Demethylubiquinol. 5-Methoxy-2-methyl-3-(all-trans-polyprenyl)benzene-1,4-diol + Reduced acceptor + Oxygen <=> 3-Demethylubiquinol + Acceptor + H2O (R12067, EC 1.14.99.60). Catalysed by 3-demethoxyubiquinol 3-hydroxylase: K663_14640.
(9) 3-Demethylubiquinol => Ubiquinol. S-Adenosyl-L-methionine + 3-Demethylubiquinol <=> S-Adenosyl-L-homocysteine + Ubiquinol (R12657, EC 2.1.1.64). Catalysed by 2-polyprenyl-6-hydroxyphenyl methylase / 3-demethylubiquinone-9 3-methyltransferase: K663_04115.

[Further reactions]
Demethylmenaquinol => Menaquinol. Demethylmenaquinol + S-Adenosyl-L-methionine <=> Menaquinol + S-Adenosyl-L-homocysteine (R09736, EC 2.1.1.163). Catalysed by demethylmenaquinone methyltransferase / 2-methoxy-6-polyprenyl-1,4-benzoquinol methylase: K663_14325.
Phylloquinone => Phylloquinol. Phylloquinone + NADH + H+ <=> Phylloquinol + NAD+ (R03816, EC 1.6.5.2). Catalysed by NAD(P)H dehydrogenase (quinone): K663_05080; NAD(P)H dehydrogenase (quinone): K663_06575, K663_21293.
Links 2-Polyprenyl-3-methyl-6-methoxy-1,4-benzoquinone and 2-Polyprenyl-3-methyl-5-hydroxy-6-methoxy-1,4-benzoquinone. 2-Polyprenyl-3-methyl-6-methoxy-1,4-benzoquinone + Reduced acceptor + Oxygen <=> 2-Polyprenyl-3-methyl-5-hydroxy-6-methoxy-1,4-benzoquinone + Acceptor + H2O (R08775, EC 1.14.13.-). Catalysed by 3-demethoxyubiquinol 3-hydroxylase: K663_14640.
Menaquinone => Menaquinol. Menaquinone + H+ + NADH <=> Menaquinol + NAD+ (R02964, EC 1.6.5.2). Catalysed by NAD(P)H dehydrogenase (quinone): K663_05080; NAD(P)H dehydrogenase (quinone): K663_06575, K663_21293.
3-(4-Hydroxyphenyl)pyruvate => Homogentisate. 3-(4-Hydroxyphenyl)pyruvate + Oxygen <=> Homogentisate + CO2 (R02521, EC 1.13.11.27). Catalysed by 4-hydroxyphenylpyruvate dioxygenase: K663_18541.
2-Polyprenyl-6-methoxyphenol + Oxygen <=> 2-Polyprenyl-6-methoxy-1,4-benzoquinone + H2O (R08773, EC 1.14.13.-). Catalysed by 2-octaprenyl-6-methoxyphenol hydroxylase: K663_15525.
2-Polyprenyl-6-methoxy-1,4-benzoquinone + S-Adenosyl-L-methionine <=> 2-Polyprenyl-3-methyl-6-methoxy-1,4-benzoquinone + S-Adenosyl-L-homocysteine (R08774). Catalysed by demethylmenaquinone methyltransferase / 2-methoxy-6-polyprenyl-1,4-benzoquinol methylase: K663_14325.
